One subsystem of AGORA2 Erysipelotrichaceae bacterium sp 3 1 53, a genome-scale metabolic model of Erysipelotrichaceae bacterium sp 3 1 53, version 2.01: 12 reactions and 22 genes.

1. CDPglucose 4,6-hydro-lyase, EC 4.2.1.45
   CDPglucose => CDP-4-dehydro-6-deoxy-D-glucose + H2O  (cytosol)
   Genes: 658659.3.peg.4036

2. UDP-N-Acetylglucosamine Diphosphorylase, EC 2.7.7.23
   N-Acetyl-D-glucosamine 1-phosphate + H+ + UTP => Diphosphate + UDP-N-acetyl-alpha-D-glucosamine(2-)  (cytosol)
   Genes: 658659.3.peg.707

3. UDP-N-acetylglucosamine 2-epimerase, EC 5.1.3.14
   UDP-N-acetyl-alpha-D-glucosamine(2-) <=> UDP-N-acetyl-D-mannosamine  (cytosol)
   Genes: (658659.3.peg.4029 and 658659.3.peg.4030) or 658659.3.peg.4060

4. beta-1,4-N-acetylmannosaminyltransferase, EC 2.4.1.187
   UDP-N-acetyl-D-mannosamine + Undecaprenyl diphospho N-acetyl-glucosamine <=> N-Acetyl-beta-D-mannosaminyl-1,4-N-acetyl-D- glucosaminyldiphosphoundecaprenol + H+ + UDP  (cytosol)
   Genes: 658659.3.peg.3774

5. UDP-N-acetyl-D-glucosamine 2-epimerase (Hydrolysis), EC 3.2.1.183, 5.1.3.14, 5.1.3.7
   H2O + UDP-N-acetyl-alpha-D-glucosamine(2-) <=> N-acetyl-D-mannosamine + H+ + UDP  (cytosol)
   Genes: (658659.3.peg.4029 and 658659.3.peg.4030) or 658659.3.peg.4060

6. N-Acetyl-D-Mannosamine Kinase, EC 2.7.1.60
   N-acetyl-D-mannosamine + ATP => N-acetyl-D-mannosamine 6-phosphate(2-) + ADP + H+  (cytosol)
   Genes: 658659.3.peg.4493 or 658659.3.peg.451

7. N-acetylmannosamine 6-phosphate epimerase, EC 5.1.3.9
   N-acetyl-D-mannosamine 6-phosphate(2-) <=> N-acetyl-D-glucosamine 6-phosphate(2-)  (cytosol)
   Genes: 658659.3.peg.3300 or 658659.3.peg.399

8. N-Acetylglucosamine-6-Phosphate Deacetylase, EC 3.5.1.25
   N-acetyl-D-glucosamine 6-phosphate(2-) + H2O => Acetate + D-Glucosamine 6-phosphate  (cytosol)
   Genes: 658659.3.peg.1588 or 658659.3.peg.53 or 658659.3.peg.902

9. Glucosamine-6-Phosphate Deaminase, EC 3.5.99.6
   D-Glucosamine 6-phosphate + H2O => D-Fructose 6-phosphate + Ammonium  (cytosol)
   Genes: 658659.3.peg.3873 or 658659.3.peg.47

10. Glutamine-Fructose-6-Phosphate Transaminase, EC 2.6.1.16
   D-Fructose 6-phosphate + L-glutamine => D-Glucosamine 6-phosphate + L-glutamate  (cytosol)
   Genes: 658659.3.peg.2622 or 658659.3.peg.3523 or 658659.3.peg.4116 or 658659.3.peg.4578

11. UDP-N-Acetylglucosamine 4-Epimerase, EC 5.1.3.7
   UDP-N-acetyl-alpha-D-glucosamine(2-) <=> UDP-N-acetyl-D-galactosamine(2-)  (cytosol)
   Genes: 658659.3.peg.4037 or 658659.3.peg.4117

12. UDP-N-acetylglucosamine 1-carboxyvinyltransferase (EC 2.5.1.7)
   Phosphoenolpyruvate + UDP-N-acetyl-alpha-D-glucosamine(2-) <=> phosphate + UDP-N-acetyl-3-O-(1-carboxyvinyl)-D-glucosamine  (cytosol)
   Genes: 658659.3.peg.3603

Subsystem: Aminosugar metabolism